Cardiolipin Biosynthesis CL(8:0/16:0/18:0/i-24:0) (SMP0314155)

Organism: Mus musculus
Category: Metabolite Pathway / Metabolic

Reactions among these elements
1. Dihydroxyacetone phosphate + NADH => Glycerol 3-phosphate + NAD; catalysed by Glycerol-3-phosphate dehydrogenase [NAD(+)], cytoplasmic (Gpd1)
2. Octanoyl-CoA + Glycerol 3-phosphate => Coenzyme A + LysoPA(8:0/0:0); catalysed by Glycerol-3-phosphate acyltransferase (Gpam)

Proteins
Glycerol-3-phosphate dehydrogenase [NAD(+)], cytoplasmic (Gpd1, P13707); Glycerol-3-phosphate dehydrogenase [NAD(+)], cytoplasmic (Gpd1, Q5DTS5); 1-Acyl-sn-glycerol-3-phosphate acyltransferase epsilon (Agpat5, Q9D1E8); 1-acyl-sn-glycerol-3-phosphate acyltransferase epsilon (Agpat5, Q8CGN6); Phosphatidate cytidylyltransferase 2 (Cds2, Q99L43); Phosphatidate cytidylyltransferase 2 (Cds2, Q6NSU1); CDP-diacylglycerol--glycerol-3-phosphate 3-phosphatidyltransferase, mitochondrial (Pgs1, Q8BHF7); CDP-diacylglycerol--glycerol-3-phosphate 3-phosphatidyltransferase, mitochondrial (Pgs1, Q8R4R7); Phosphatidylglycerophosphatase and protein-tyrosine phosphatase 1 (Ptpmt1, Q66GT5); Phosphatidylglycerophosphatase and protein-tyrosine phosphatase 1 (Ptpmt1, Q9D622); Glycerol-3-phosphate acyltransferase; Cardiolipin synthase

Genes in the diagram
Gpam, Crls1

Metabolites
Coenzyme A; Cytidine monophosphate; Cytidine triphosphate; Dihydroxyacetone phosphate; Glycerol 3-phosphate; Hydrogen Ion; LysoPA(8:0/0:0); NAD; NADH; Octanoyl-CoA; PA(8:0/16:0); PG(16:0/16:0); Phosphate; Pyrophosphate; Water

Description
Cardiolipin (CL) is an important component of the inner mitochondrial membrane where it constitutes about 20% of the total lipid composition. It is essential for the optimal function of numerous enzymes that are involved in mitochondrial energy metabolism (Wikipedia). Cardiolipin biosynthesis occurs mainly in the mitochondria, but there also exists an alternative synthesis route for CDP-diacylglycerol that takes place in the endoplasmic reticulum. This second route may supplement this pathway. All membrane-localized enzymes are coloured dark green in the image. First, dihydroxyacetone phosphate (or glycerone phosphate) from glycolysis is used by the cytosolic enzyme glycerol-3-phosphate dehydrogenase [NAD(+)] to synthesize sn-glycerol 3-phosphate. Second, the mitochondrial outer membrane enzyme glycerol-3-phosphate acyltransferase esterifies an acyl-group to the sn-1 position of sn-glycerol 3-phosphate to form 1-acyl-sn-glycerol 3-phosphate (lysophosphatidic acid or LPA). Third, the enzyme 1-acyl-sn-glycerol-3-phosphate acyltransferase converts LPA into phosphatidic acid (PA or 1,2-diacyl-sn-glycerol 3-phosphate) by esterifying an acyl-group to the sn-2 position of the glycerol backbone. PA is then transferred to the inner mitochondrial membrane to continue cardiolipin synthesis. Fourth, magnesium-dependent phosphatidate cytidylyltransferase catalyzes the conversion of PA into CDP-diacylglycerol. Fifth, CDP-diacylglycerol--glycerol-3-phosphate 3-phosphatidyltransferase synthesizes phosphatidylglycerophosphate (PGP). Sixth, phosphatidylglycerophosphatase and protein-tyrosine phosphatase dephosphorylates PGP to form phosphatidylglycerol (PG). Last, cardiolipin synthase catalyzes the synthesis of cardiolipin by transferring a phosphatidyl group from a second CDP-diacylglycerol to PG. It requires a divalent metal cation cofactor.

References
PMID 3027100, PMID 3755721, PMID 3015943, PMID 1721057, PMID 16682971, PMID 16141072